A KEGG organism pathway
Organism: Erysipelothrix sp. Poltava (Prokaryotes > Bacteria > other Bacillota > Erysipelothrix)
The steps and any description are KEGG's general ones. This genome's genes are matched to them by orthology.
Only part of this genome's gene assignments is listed here.

Interactions and regulation (reference wiring, genes placed by orthology):
* Key: -> activation, -| inhibition, => induced expression, =| repressed expression, --- binding, -+- dissociation, ..> indirect effect, -/- lost interaction, ... state change.
* beta-Lactam antibiotics -| MX850_09530 [abcA]

Genes:
* MX850_09530: ATP-binding cassette, subfamily B, bacterial AbcA/BmrA [K18104; EC 7.6.2.2]

The pathway described above: beta-Lactam resistance - Erysipelothrix sp. Poltava
KEGG pathway erv01501
Class: Human Diseases > Drug resistance: antimicrobial
